One subsystem of AGORA2 Enterococcus faecalis TX0043, a genome-scale metabolic model of Enterococcus faecalis TX0043, version 2.01: 4 reactions and 8 genes.

1. Adenine Phosphoribosyltransferase, EC 2.4.2.7, 2.4.2.8
   Adenine + 5-Phospho-alpha-D-ribose 1-diphosphate => AMP + Diphosphate  (cytosol)
   Genes: WP_002357441.1 or HMPREF9503_RS10010

2. Guanine Phosphoribosyltransferase, EC 2.4.2.22, 2.4.2.7, 2.4.2.8
   Guanine + 5-Phospho-alpha-D-ribose 1-diphosphate => GMP + Diphosphate  (cytosol)
   Genes: WP_002356260.1 or HMPREF9503_RS09205

3. Hypoxanthine Phosphoribosyltransferase (Hypoxanthine), EC 2.4.2.8
   Hypoxanthine + 5-Phospho-alpha-D-ribose 1-diphosphate => IMP + Diphosphate  (cytosol)
   Genes: HMPREF9503_RS09205 or WP_002356260.1

4. uracil phosphoribosyltransferase, EC 2.4.2.9
   5-Phospho-alpha-D-ribose 1-diphosphate + uracil => Diphosphate + UMP  (cytosol)
   Genes: (HMPREF9503_RS12640 or HMPREF9503_RS09850 or WP_002355212.1 or WP_002356624.1) and HMPREF9503_RS09850

Genes: WP_002357441.1, HMPREF9503_RS10010, WP_002356260.1, HMPREF9503_RS09205, HMPREF9503_RS12640, HMPREF9503_RS09850, WP_002355212.1, WP_002356624.1

Subsystem: Nucleotide salvage pathway